One subsystem of akk_GCF_018847155.1 (Zhangjyfree/fast-mic-manuscript), a genome-scale metabolic model of an organism or community that the file does not name: 9 reactions and 1 gene.

1. (3R)-3-Hydroxyacyl-CoA:NADP+ oxidoreductase, EC 1.1.1.36
   NADP + (R)-3-Hydroxyacyl-CoA <-> H+ + NADPH + 3-Oxoacyl-CoA  (cytosol)
   Genes: NZ_CP072024_1_730
   KEGG R01779; MetaNetX MNXR107165

2. 3_Hydroxybutyryl_CoA_reductase, EC 1.1.1.36
   NAD + M_3_Hydroxybutyryl_CoA <-> 2 H+ + NADH + Acetoacetyl-CoA  (cytosol)
   Genes: NZ_CP072024_1_730

3. (R)-3-Hydroxybutanoyl-CoA:NADP+ oxidoreductase, EC 1.1.1.36
   H+ + NADPH + Acetoacetyl-CoA -> NADP + (R)-3-Hydroxybutanoyl-CoA  (cytosol)
   Genes: NZ_CP072024_1_730
   KEGG R01977; MetaNetX MNXR107256

4. (S)-3-Hydroxybutanoyl-CoA:NADP+ oxidoreductase, EC 1.1.1.36
   2 H+ + NADPH + Acetoacetyl-CoA -> NADP + 3-Hydroxybutanoyl-CoA  (cytosol)
   Genes: NZ_CP072024_1_730
   KEGG R05576; MetaNetX MNXR109694

5. (3R)-3-Hydroxyacyl-CoA:NADP+ oxidoreductase, EC 1.1.1.36
   H+ + NADPH + 3-Oxodecanoyl-CoA <-> NADP + (R)-Hydroxydecanoyl-CoA  (cytosol)
   Genes: NZ_CP072024_1_730

6. (R)-Hydroxyacyl-CoA:NADP oxidoreductase, EC 1.1.1.36
   H+ + NADPH + 3-Oxododecanoyl-CoA <-> NADP + (R)-3-Hydroxydodecanoyl-CoA  (cytosol)
   Genes: NZ_CP072024_1_730

7. (3R)-3-Hydroxyacyl-CoA:NADP+ oxidoreductase, EC 1.1.1.36
   H+ + NADPH + 3-Oxotetradecanoyl-CoA <-> NADP + (R)-3-hydroxytetradecanoyl-coa  (cytosol)
   Genes: NZ_CP072024_1_730

8. (3R)-3-Hydroxyacyl-CoA:NADP+ oxidoreductase, EC 1.1.1.36
   H+ + NADPH + 3-Oxohexanoyl-CoA <-> NADP + (R)-Hydroxyhexanoyl-CoA  (cytosol)
   Genes: NZ_CP072024_1_730

9. (3R)-3-Hydroxyacyl-CoA:NADP+ oxidoreductase, EC 1.1.1.36
   H+ + NADPH + 3-Oxooctanoyl-CoA <-> NADP + (R)-Hydroxyoctanoyl-CoA  (cytosol)
   Genes: NZ_CP072024_1_730

Subsystem: (R)- and (S)-3-hydroxybutanoate biosynthesis (engineered)